De Novo Triacylglycerol Biosynthesis TG(20:0/16:1(9Z)/22:5(7Z,10Z,13Z,16Z,19Z)) (PW135226)

Organism: Mus musculus
Category: Metabolic
Propagated by homology from PW019940

Reactions among these elements:
1. Dihydroxyacetone phosphate + NADH => Glycerol 3-phosphate + NAD; enzyme: Glycerol-3-phosphate dehydrogenase [NAD(+)], cytoplasmic (Gpd1)
2. Eicosanoyl-CoA + Glycerol 3-phosphate => Coenzyme A + LysoPA(20:0/0:0); enzyme: Glycerol-3-phosphate acyltransferase (Gpam)
3. LysoPA(20:0/0:0) + Palmitoleyl-CoA => Coenzyme A + PA(20:0/16:1(9Z)); enzyme: 1-Acyl-sn-glycerol-3-phosphate acyltransferase
4. PA(20:0/16:1(9Z)) + Water => DG(20:0/16:1(9Z)/0:0) + Phosphate; enzyme: Phosphatidate phosphatase
5. DG(20:0/16:1(9Z)/0:0) + Clupanodonoyl-CoA => TG(20:0/16:1(9Z)/22:5(7Z,10Z,13Z,16Z,19Z)) + Coenzyme A; enzyme: Diacylglycerol O-acyltransferase

Proteins:
Glycerol-3-phosphate dehydrogenase [NAD(+)], cytoplasmic (Gpd1, P13707)

Metabolites:
Clupanodonoyl-CoA; Coenzyme A; DG(20:0/16:1(9Z)/0:0); Dihydroxyacetone phosphate; Eicosanoyl-CoA; Glycerol 3-phosphate; Hydrogen Ion; LysoPA(20:0/0:0); NAD; NADH; PA(20:0/16:1(9Z)); Palmitoleyl-CoA; Phosphate; TG(20:0/16:1(9Z)/22:5(7Z,10Z,13Z,16Z,19Z)); Water

Description:
A triglyceride (TG, triacylglycerol, TAG, or triacylglyceride) is an ester derived from glycerol and three fatty acids. Triglycerides are the main constituents of body fat in humans and other animals, as well as vegetable fat. They are also present in the blood to enable the bidirectional transference of adipose fat and blood glucose from the liver, and are a major component of human skin oils. (Wikipedia) De novo biosynthesis of triglycerides is also known as the phosphatidic acid pathway, and it is mainly associated with the liver and adipose tissue. All membrane-localized enzymes are coloured dark green in the image. First, dihydroxyacetone phosphate (or glycerone phosphate) from glycolysis is used by the cytosolic enzyme glycerol-3-phosphate dehydrogenase [NAD(+)] to synthesize sn-glycerol 3-phosphate. Second, the mitochondrial outer membrane enzyme glycerol-3-phosphate acyltransferase esterifies an acyl-group to the sn-1 position of sn-glycerol 3-phosphate to form 1-acyl-sn-glycerol 3-phosphate (lysophosphatidic acid or LPA). The next three steps are localized to the endoplasmic reticulum membrane. The enzyme 1-acyl-sn-glycerol-3-phosphate acyltransferase converts LPA into phosphatidic acid (1,2-diacyl-sn-glycerol 3-phosphate) by esterifying an acyl-group to the sn-2 position of the glycerol backbone. Next, magnesium-dependent phosphatidate phosphatase catalyzes the conversion of phosphatidic acid into diacylglycerol. Last, the enzyme diacylglycerol O-acyltransferase synthesizes triacylglycerol from diacylglycerol and a fatty acyl-CoA.